One subsystem of blankName (QuantitativeBiology/ai-hackathon-humangem), a genome-scale metabolic model of Homo sapiens: 4157 reactions and 563 genes (part 9 of 19).

- 5beta-cholestane-3alpha,7alpha,26-triol [cytosol] => 5beta-cholestane-3alpha,7alpha,26-triol [mitochondria]. MAR01774, no gene assigned. PMID 12543708.
- chenodiol [cytosol] <=> chenodiol [endoplasmic reticulum]. MAR01854, no gene assigned. PMID 15975683.
- 2 ATP [peroxisome] + 2 H2O [peroxisome] + taurocholate [peroxisome] => 2 ADP [peroxisome] + 2 H+ [peroxisome] + 2 Pi [peroxisome] + taurocholate [extracellular]. MAR01857, no gene assigned. PMID 12663868, 14716480, 15209530, 15297262, 1599411, 17416343, 9068608.
- Na+ [extracellular] + taurocholate [extracellular] => Na+ [cytosol] + taurocholate [cytosol]. MAR01855, encoded by SLC10A1. PMID 6469982.
- ATP [cytosol] + H2O [cytosol] + taurocholate [extracellular] => ADP [cytosol] + H+ [cytosol] + Pi [cytosol] + taurocholate [cytosol]. Bile Acid Transport by ABCa8, encoded by ABCA8.
- 2 ATP [peroxisome] + 2 H2O [peroxisome] + taurochenodeoxycholate [peroxisome] => 2 ADP [peroxisome] + 2 H+ [peroxisome] + 2 Pi [peroxisome] + taurochenodeoxycholate [extracellular]. MAR01861, no gene assigned. PMID 15297262, 17416343.
- taurochenodeoxycholate [extracellular] <=> taurochenodeoxycholate [cytosol]. Bile Acid Intracellular Transport (EC 4.2.1.17), no gene assigned.
- taurochenodeoxycholate [peroxisome] <=> taurochenodeoxycholate [cytosol]. Bile Acid Intracellular Transport, no gene assigned.
- NADH [mitochondria] + NADP+ [mitochondria] + H+ [inner mitochondria] => H+ [mitochondria] + NAD+ [mitochondria] + NADPH [mitochondria]. NADPH:NAD+ oxidoreductase (EC 1.6.1.1, 1.6.1.2), encoded by NNT. PMID 10216162, 12223207.
- H+ [cytosol] + quinidine [extracellular] => H+ [extracellular] + quinidine [cytosol]. MAR09585, encoded by SLC67A1.
- Mg2+ [extracellular] => Mg2+ [cytosol]. MAR09586, encoded by SLC41A1 or SLC41A2.
- Cu2+ [extracellular] => Cu2+ [cytosol]. MAR09587, encoded by SLC31A1.
- 1-acylglycerol-chylomicron pool [extracellular] => 1-acylglycerol-chylomicron pool [cytosol]. MAR00004, no gene assigned.
- NEFA blood pool in => 0.0048 (10Z)-heptadecenoic acid + 0.0016 (11Z,14Z)-eicosadienoic acid + 0.0016 (11Z,14Z,17Z)-eicosatrienoic acid + 0.0001 (13Z)-eicosenoic acid + 0.0001 (13Z)-octadecenoic acid + 0.0001 (13Z,16Z)-docosadienoic acid + 0.0001 (4Z,7Z,10Z,13Z,16Z)-DPA + 0.0001 (6Z,9Z)-octadecadienoic acid + 0.0001 (6Z,9Z,12Z,15Z,18Z)-TPA + 0.0001 (6Z,9Z,12Z,15Z,18Z,21Z)-THA + 0.0001 (7Z)-octadecenoic acid + 0.0001 (7Z)-tetradecenoic acid + 0.0001 (9E)-tetradecenoic acid + 0.0001 (9Z,12Z,15Z,18Z)-TTA + 0.0001 (9Z,12Z,15Z,18Z,21Z)-TPA + 0.0001 10,13,16,19-docosatetraenoic acid + 0.0001 10,13,16-docosatriynoic acid + 0.0001 12,15,18,21-tetracosatetraenoic acid + 0.0001 13,16,19-docosatrienoic acid + 0.0001 7-palmitoleic acid + 0.0001 8,11-eicosadienoic acid + 0.0001 9-eicosenoic acid + 0.0001 9-heptadecylenic acid + 0.0017 adrenic acid + 0.0137 arachidonate + 0.0007 behenic acid + 0.0005 cerotic acid + 0.0001 cis-cetoleic acid + 0.0002 cis-erucic acid + 0.0001 cis-gondoic acid + 0.0001 cis-vaccenic acid + 0.0046 DHA + 0.0025 dihomo-gamma-linolenate + 0.0019 DPA + 0.0011 eicosanoate + 0.0001 elaidate + 0.002 EPA + 0.0048 gamma-linolenate + 0.0001 heneicosanoic acid + 0.0034 lauric acid + 0.0012 lignocerate + 0.071 linoleate + 0.0005 linolenate + 0.0056 margaric acid + 0.0005 mead acid + 0.0283 myristic acid + 0.0003 nervonic acid + 0.0001 nonadecylic acid + 0.3746 oleate + 0.0001 omega-3-arachidonic acid + 0.2949 palmitate + 0.0686 palmitolate + 0.003 pentadecylic acid + 0.0001 physeteric acid + 0.1031 stearate + 0.0001 stearidonic acid + 0.0002 tricosanoic acid + 0.0001 tridecylic acid + 0.0001 ximenic acid in the extracellular. MAR00015, no gene assigned.
- (10Z)-heptadecenoic acid [extracellular] => (10Z)-heptadecenoic acid [cytosol]. MAR00240, encoded by SLC27A6 or FABP3 or SLC27A1 or CD36 or SLC27A3 or FABP2 or FABP1 or FABP7 or FABP5 or SLC27A4 or FABP6 or FABP4 or FABP12 or FABP9.
- (10Z)-heptadecenoic acid [cytosol] + ATP [cytosol] + H2O [cytosol] => (10Z)-heptadecenoic acid [extracellular] + ADP [cytosol] + H+ [cytosol] + Pi [cytosol]. MAR00243, encoded by ABCA1.
- (11Z,14Z)-eicosadienoic acid [extracellular] => (11Z,14Z)-eicosadienoic acid [cytosol]. MAR00428, encoded by SLC27A6 or FABP3 or SLC27A1 or CD36 or SLC27A3 or FABP2 or FABP1 or FABP7 or FABP5 or SLC27A4 or FABP6 or FABP4 or FABP12 or FABP9.
- (11Z,14Z)-eicosadienoic acid [cytosol] + ATP [cytosol] + H2O [cytosol] => (11Z,14Z)-eicosadienoic acid [extracellular] + ADP [cytosol] + H+ [cytosol] + Pi [cytosol]. MAR00431, encoded by ABCA1.
- (11Z,14Z,17Z)-eicosatrienoic acid [extracellular] => (11Z,14Z,17Z)-eicosatrienoic acid [cytosol]. MAR00380, encoded by SLC27A6 or FABP3 or SLC27A1 or CD36 or SLC27A3 or FABP2 or FABP1 or FABP7 or FABP5 or SLC27A4 or FABP6 or FABP4 or FABP12 or FABP9.
- (11Z,14Z,17Z)-eicosatrienoic acid [cytosol] + ATP [cytosol] + H2O [cytosol] => (11Z,14Z,17Z)-eicosatrienoic acid [extracellular] + ADP [cytosol] + H+ [cytosol] + Pi [cytosol]. MAR00383, encoded by ABCA1.
- (13Z)-eicosenoic acid [extracellular] => (13Z)-eicosenoic acid [cytosol]. MAR00288, encoded by SLC27A6 or FABP3 or SLC27A1 or CD36 or SLC27A3 or FABP2 or FABP1 or FABP7 or FABP5 or SLC27A4 or FABP6 or FABP4 or FABP12 or FABP9.
- (13Z)-eicosenoic acid [cytosol] + ATP [cytosol] + H2O [cytosol] => (13Z)-eicosenoic acid [extracellular] + ADP [cytosol] + H+ [cytosol] + Pi [cytosol]. MAR00291, encoded by ABCA1.
- (13Z)-octadecenoic acid [extracellular] => (13Z)-octadecenoic acid [cytosol]. MAR00254, encoded by SLC27A6 or FABP3 or SLC27A1 or CD36 or SLC27A3 or FABP2 or FABP1 or FABP7 or FABP5 or SLC27A4 or FABP6 or FABP4 or FABP12 or FABP9.
- (13Z)-octadecenoic acid [cytosol] + ATP [cytosol] + H2O [cytosol] => (13Z)-octadecenoic acid [extracellular] + ADP [cytosol] + H+ [cytosol] + Pi [cytosol]. MAR00257, encoded by ABCA1.
- (13Z,16Z)-docosadienoic acid [extracellular] => (13Z,16Z)-docosadienoic acid [cytosol]. MAR00432, encoded by SLC27A6 or FABP3 or SLC27A1 or CD36 or SLC27A3 or FABP2 or FABP1 or FABP7 or FABP5 or SLC27A4 or FABP6 or FABP4 or FABP12 or FABP9.
- (13Z,16Z)-docosadienoic acid [cytosol] + ATP [cytosol] + H2O [cytosol] => (13Z,16Z)-docosadienoic acid [extracellular] + ADP [cytosol] + H+ [cytosol] + Pi [cytosol]. MAR00435, encoded by ABCA1.
- (4Z,7Z,10Z,13Z,16Z)-DPA [extracellular] => (4Z,7Z,10Z,13Z,16Z)-DPA [cytosol]. MAR00424, encoded by SLC27A6 or FABP3 or SLC27A1 or CD36 or SLC27A3 or FABP2 or FABP1 or FABP7 or FABP5 or SLC27A4 or FABP6 or FABP4 or FABP12 or FABP9.
- (4Z,7Z,10Z,13Z,16Z)-DPA [cytosol] + ATP [cytosol] + H2O [cytosol] => (4Z,7Z,10Z,13Z,16Z)-DPA [extracellular] + ADP [cytosol] + H+ [cytosol] + Pi [cytosol]. MAR00427, encoded by ABCA1.
- (6Z,9Z)-octadecadienoic acid [extracellular] => (6Z,9Z)-octadecadienoic acid [cytosol]. MAR00274, encoded by SLC27A6 or FABP3 or SLC27A1 or CD36 or SLC27A3 or FABP2 or FABP1 or FABP7 or FABP5 or SLC27A4 or FABP6 or FABP4 or FABP12 or FABP9.
- (6Z,9Z)-octadecadienoic acid [cytosol] + ATP [cytosol] + H2O [cytosol] => (6Z,9Z)-octadecadienoic acid [extracellular] + ADP [cytosol] + H+ [cytosol] + Pi [cytosol]. MAR00277, encoded by ABCA1.
- (6Z,9Z,12Z,15Z,18Z)-TPA [extracellular] => (6Z,9Z,12Z,15Z,18Z)-TPA [cytosol]. MAR00420, encoded by SLC27A6 or FABP3 or SLC27A1 or CD36 or SLC27A3 or FABP2 or FABP1 or FABP7 or FABP5 or SLC27A4 or FABP6 or FABP4 or FABP12 or FABP9.
- (6Z,9Z,12Z,15Z,18Z)-TPA [cytosol] + ATP [cytosol] + H2O [cytosol] => (6Z,9Z,12Z,15Z,18Z)-TPA [extracellular] + ADP [cytosol] + H+ [cytosol] + Pi [cytosol]. MAR00423, encoded by ABCA1.
- (6Z,9Z,12Z,15Z,18Z,21Z)-THA [extracellular] => (6Z,9Z,12Z,15Z,18Z,21Z)-THA [cytosol]. MAR00372, encoded by SLC27A6 or FABP3 or SLC27A1 or CD36 or SLC27A3 or FABP2 or FABP1 or FABP7 or FABP5 or SLC27A4 or FABP6 or FABP4 or FABP12 or FABP9.
- (6Z,9Z,12Z,15Z,18Z,21Z)-THA [cytosol] + ATP [cytosol] + H2O [cytosol] => (6Z,9Z,12Z,15Z,18Z,21Z)-THA [extracellular] + ADP [cytosol] + H+ [cytosol] + Pi [cytosol]. MAR00375, encoded by ABCA1.
- (7Z)-octadecenoic acid [extracellular] => (7Z)-octadecenoic acid [cytosol]. MAR00270, encoded by SLC27A6 or FABP3 or SLC27A1 or CD36 or SLC27A3 or FABP2 or FABP1 or FABP7 or FABP5 or SLC27A4 or FABP6 or FABP4 or FABP12 or FABP9.
- (7Z)-octadecenoic acid [cytosol] + ATP [cytosol] + H2O [cytosol] => (7Z)-octadecenoic acid [extracellular] + ADP [cytosol] + H+ [cytosol] + Pi [cytosol]. MAR00273, encoded by ABCA1.
- (7Z)-tetradecenoic acid [extracellular] => (7Z)-tetradecenoic acid [cytosol]. MAR00203, encoded by SLC27A6 or FABP3 or SLC27A1 or CD36 or SLC27A3 or FABP2 or FABP1 or FABP7 or FABP5 or SLC27A4 or FABP6 or FABP4 or FABP12 or FABP9.
- (7Z)-tetradecenoic acid [cytosol] + ATP [cytosol] + H2O [cytosol] => (7Z)-tetradecenoic acid [extracellular] + ADP [cytosol] + H+ [cytosol] + Pi [cytosol]. MAR00207, encoded by ABCA1.
- (9E)-tetradecenoic acid [extracellular] => (9E)-tetradecenoic acid [cytosol]. MAR00199, encoded by SLC27A6 or FABP3 or SLC27A1 or CD36 or SLC27A3 or FABP2 or FABP1 or FABP7 or FABP5 or SLC27A4 or FABP6 or FABP4 or FABP12 or FABP9.
- (9E)-tetradecenoic acid [cytosol] + ATP [cytosol] + H2O [cytosol] => (9E)-tetradecenoic acid [extracellular] + ADP [cytosol] + H+ [cytosol] + Pi [cytosol]. MAR00202, encoded by ABCA1.
- (9Z,12Z,15Z,18Z)-TTA [extracellular] => (9Z,12Z,15Z,18Z)-TTA [cytosol]. MAR00416, encoded by SLC27A6 or FABP3 or SLC27A1 or CD36 or SLC27A3 or FABP2 or FABP1 or FABP7 or FABP5 or SLC27A4 or FABP6 or FABP4 or FABP12 or FABP9.
- (9Z,12Z,15Z,18Z)-TTA [cytosol] + ATP [cytosol] + H2O [cytosol] => (9Z,12Z,15Z,18Z)-TTA [extracellular] + ADP [cytosol] + H+ [cytosol] + Pi [cytosol]. MAR00419, encoded by ABCA1.
- (9Z,12Z,15Z,18Z,21Z)-TPA [extracellular] => (9Z,12Z,15Z,18Z,21Z)-TPA [cytosol]. MAR00368, encoded by SLC27A6 or FABP3 or SLC27A1 or CD36 or SLC27A3 or FABP2 or FABP1 or FABP7 or FABP5 or SLC27A4 or FABP6 or FABP4 or FABP12 or FABP9.
- (9Z,12Z,15Z,18Z,21Z)-TPA [cytosol] + ATP [cytosol] + H2O [cytosol] => (9Z,12Z,15Z,18Z,21Z)-TPA [extracellular] + ADP [cytosol] + H+ [cytosol] + Pi [cytosol]. MAR00371, encoded by ABCA1.
- 10,13,16,19-docosatetraenoic acid [extracellular] => 10,13,16,19-docosatetraenoic acid [cytosol]. MAR00388, encoded by SLC27A6 or FABP3 or SLC27A1 or CD36 or SLC27A3 or FABP2 or FABP1 or FABP7 or FABP5 or SLC27A4 or FABP6 or FABP4 or FABP12 or FABP9.
- 10,13,16,19-docosatetraenoic acid [cytosol] + ATP [cytosol] + H2O [cytosol] => 10,13,16,19-docosatetraenoic acid [extracellular] + ADP [cytosol] + H+ [cytosol] + Pi [cytosol]. MAR00391, encoded by ABCA1.
- 10,13,16-docosatriynoic acid [extracellular] => 10,13,16-docosatriynoic acid [cytosol]. MAR00436, encoded by SLC27A6 or FABP3 or SLC27A1 or CD36 or SLC27A3 or FABP2 or FABP1 or FABP7 or FABP5 or SLC27A4 or FABP6 or FABP4 or FABP12 or FABP9.
- 10,13,16-docosatriynoic acid [cytosol] + ATP [cytosol] + H2O [cytosol] => 10,13,16-docosatriynoic acid [extracellular] + ADP [cytosol] + H+ [cytosol] + Pi [cytosol]. MAR00439, encoded by ABCA1.
- 12,15,18,21-tetracosatetraenoic acid [extracellular] => 12,15,18,21-tetracosatetraenoic acid [cytosol]. MAR00392, encoded by SLC27A6 or FABP3 or SLC27A1 or CD36 or SLC27A3 or FABP2 or FABP1 or FABP7 or FABP5 or SLC27A4 or FABP6 or FABP4 or FABP12 or FABP9.
- 12,15,18,21-tetracosatetraenoic acid [cytosol] + ATP [cytosol] + H2O [cytosol] => 12,15,18,21-tetracosatetraenoic acid [extracellular] + ADP [cytosol] + H+ [cytosol] + Pi [cytosol]. MAR00395, encoded by ABCA1.
- 13,16,19-docosatrienoic acid [extracellular] => 13,16,19-docosatrienoic acid [cytosol]. MAR00384, encoded by SLC27A6 or FABP3 or SLC27A1 or CD36 or SLC27A3 or FABP2 or FABP1 or FABP7 or FABP5 or SLC27A4 or FABP6 or FABP4 or FABP12 or FABP9.
- 13,16,19-docosatrienoic acid [cytosol] + ATP [cytosol] + H2O [cytosol] => 13,16,19-docosatrienoic acid [extracellular] + ADP [cytosol] + H+ [cytosol] + Pi [cytosol]. MAR00387, encoded by ABCA1.
- 7-palmitoleic acid [extracellular] => 7-palmitoleic acid [cytosol]. MAR00232, encoded by SLC27A6 or FABP3 or SLC27A1 or CD36 or SLC27A3 or FABP2 or FABP1 or FABP7 or FABP5 or SLC27A4 or FABP6 or FABP4 or FABP12 or FABP9.
- 7-palmitoleic acid [cytosol] + ATP [cytosol] + H2O [cytosol] => 7-palmitoleic acid [extracellular] + ADP [cytosol] + H+ [cytosol] + Pi [cytosol]. MAR00235, encoded by ABCA1.
- 8,11-eicosadienoic acid [extracellular] => 8,11-eicosadienoic acid [cytosol]. MAR00300, encoded by SLC27A6 or FABP3 or SLC27A1 or CD36 or SLC27A3 or FABP2 or FABP1 or FABP7 or FABP5 or SLC27A4 or FABP6 or FABP4 or FABP12 or FABP9.
- 8,11-eicosadienoic acid [cytosol] + ATP [cytosol] + H2O [cytosol] => 8,11-eicosadienoic acid [extracellular] + ADP [cytosol] + H+ [cytosol] + Pi [cytosol]. MAR00303, encoded by ABCA1.
- 9-eicosenoic acid [extracellular] => 9-eicosenoic acid [cytosol]. MAR00296, encoded by SLC27A6 or FABP3 or SLC27A1 or CD36 or SLC27A3 or FABP2 or FABP1 or FABP7 or FABP5 or SLC27A4 or FABP6 or FABP4 or FABP12 or FABP9.
- 9-eicosenoic acid [cytosol] + ATP [cytosol] + H2O [cytosol] => 9-eicosenoic acid [extracellular] + ADP [cytosol] + H+ [cytosol] + Pi [cytosol]. MAR00299, encoded by ABCA1.
- 9-heptadecylenic acid [extracellular] => 9-heptadecylenic acid [cytosol]. MAR00244, encoded by SLC27A6 or FABP3 or SLC27A1 or CD36 or SLC27A3 or FABP2 or FABP1 or FABP7 or FABP5 or SLC27A4 or FABP6 or FABP4 or FABP12 or FABP9.
- 9-heptadecylenic acid [cytosol] + ATP [cytosol] + H2O [cytosol] => 9-heptadecylenic acid [extracellular] + ADP [cytosol] + H+ [cytosol] + Pi [cytosol]. MAR00247, encoded by ABCA1.
- adrenic acid [extracellular] => adrenic acid [cytosol]. MAR00412, encoded by SLC27A6 or FABP3 or SLC27A1 or CD36 or SLC27A3 or FABP2 or FABP1 or FABP7 or FABP5 or SLC27A4 or FABP6 or FABP4 or FABP12 or FABP9.
- adrenic acid [cytosol] + ATP [cytosol] + H2O [cytosol] => ADP [cytosol] + adrenic acid [extracellular] + H+ [cytosol] + Pi [cytosol]. MAR00415, encoded by ABCA1.
- adrenic acid [extracellular] + Na+ [extracellular] => adrenic acid [cytosol] + Na+ [cytosol]. MAR08944 (EC 6.2.1.-), encoded by SLC27A6 or SLC27A1 or SLC27A3 or SLC27A4.
- behenic acid [extracellular] => behenic acid [cytosol]. MAR00312, encoded by SLC27A6 or FABP3 or SLC27A1 or CD36 or SLC27A3 or FABP2 or FABP1 or FABP7 or FABP5 or SLC27A4 or FABP6 or FABP4 or FABP12 or FABP9.
- ATP [cytosol] + behenic acid [cytosol] + H2O [cytosol] => ADP [cytosol] + behenic acid [extracellular] + H+ [cytosol] + Pi [cytosol]. MAR00317, encoded by ABCA1.
- cerotic acid [extracellular] => cerotic acid [cytosol]. MAR00340, encoded by SLC27A6 or FABP3 or SLC27A1 or CD36 or SLC27A3 or FABP2 or FABP1 or FABP7 or FABP5 or SLC27A4 or FABP6 or FABP4 or FABP12 or FABP9.
- ATP [cytosol] + cerotic acid [cytosol] + H2O [cytosol] => ADP [cytosol] + cerotic acid [extracellular] + H+ [cytosol] + Pi [cytosol]. MAR00343, encoded by ABCA1.
- cis-cetoleic acid [extracellular] => cis-cetoleic acid [cytosol]. MAR00322, encoded by SLC27A6 or FABP3 or SLC27A1 or CD36 or SLC27A3 or FABP2 or FABP1 or FABP7 or FABP5 or SLC27A4 or FABP6 or FABP4 or FABP12 or FABP9.
- ATP [cytosol] + cis-cetoleic acid [cytosol] + H2O [cytosol] => ADP [cytosol] + cis-cetoleic acid [extracellular] + H+ [cytosol] + Pi [cytosol]. MAR00325, encoded by ABCA1.
- cis-erucic acid [extracellular] => cis-erucic acid [cytosol]. MAR00318, encoded by SLC27A6 or FABP3 or SLC27A1 or CD36 or SLC27A3 or FABP2 or FABP1 or FABP7 or FABP5 or SLC27A4 or FABP6 or FABP4 or FABP12 or FABP9.
- ATP [cytosol] + cis-erucic acid [cytosol] + H2O [cytosol] => ADP [cytosol] + cis-erucic acid [extracellular] + H+ [cytosol] + Pi [cytosol]. MAR00321, encoded by ABCA1.
- cis-gondoic acid [extracellular] => cis-gondoic acid [cytosol]. MAR00292, encoded by SLC27A6 or FABP3 or SLC27A1 or CD36 or SLC27A3 or FABP2 or FABP1 or FABP7 or FABP5 or SLC27A4 or FABP6 or FABP4 or FABP12 or FABP9.
- ATP [cytosol] + cis-gondoic acid [cytosol] + H2O [cytosol] => ADP [cytosol] + cis-gondoic acid [extracellular] + H+ [cytosol] + Pi [cytosol]. MAR00295, encoded by ABCA1.
- ATP [cytosol] + cis-gondoic acid [extracellular] + H2O [cytosol] => ADP [cytosol] + cis-gondoic acid [cytosol] + H+ [cytosol] + Pi [cytosol]. Transport of 11-Cis-Eicosenoate, Active, encoded by SLC27A5 or SLC27A6 or SLC27A1 or SLC27A2 or SLC27A3 or SLC27A4. PMID 16868315, 17901542, 16357361, 17495600.
- cis-vaccenic acid [extracellular] => cis-vaccenic acid [cytosol]. MAR00258, encoded by SLC27A6 or FABP3 or SLC27A1 or CD36 or SLC27A3 or FABP2 or FABP1 or FABP7 or FABP5 or SLC27A4 or FABP6 or FABP4 or FABP12 or FABP9.
- ATP [cytosol] + cis-vaccenic acid [cytosol] + H2O [cytosol] => ADP [cytosol] + cis-vaccenic acid [extracellular] + H+ [cytosol] + Pi [cytosol]. MAR00261, encoded by ABCA1.
- DHA [extracellular] => DHA [cytosol]. MAR00376, encoded by SLC27A6 or FABP3 or SLC27A1 or CD36 or SLC27A3 or FABP2 or FABP1 or FABP7 or FABP5 or SLC27A4 or FABP6 or FABP4 or FABP12 or FABP9.
- ATP [cytosol] + DHA [cytosol] + H2O [cytosol] => ADP [cytosol] + DHA [extracellular] + H+ [cytosol] + Pi [cytosol]. MAR00379, encoded by ABCA1.
- DHA [extracellular] + Na+ [extracellular] => DHA [cytosol] + Na+ [cytosol]. MAR08945 (EC 6.2.1.-), encoded by SLC27A6 or SLC27A1 or SLC27A3 or SLC27A4.
- DPA [extracellular] => DPA [cytosol]. MAR00364, encoded by SLC27A6 or FABP3 or SLC27A1 or CD36 or SLC27A3 or FABP2 or FABP1 or FABP7 or FABP5 or SLC27A4 or FABP6 or FABP4 or FABP12 or FABP9.
- ATP [cytosol] + DPA [cytosol] + H2O [cytosol] => ADP [cytosol] + DPA [extracellular] + H+ [cytosol] + Pi [cytosol]. MAR00367, encoded by ABCA1.
- eicosanoate [extracellular] => eicosanoate [cytosol]. MAR00282, encoded by SLC27A6 or FABP3 or SLC27A1 or CD36 or SLC27A3 or FABP2 or FABP1 or FABP7 or FABP5 or SLC27A4 or FABP6 or FABP4 or FABP12 or FABP9.
- ATP [cytosol] + eicosanoate [cytosol] + H2O [cytosol] => ADP [cytosol] + eicosanoate [extracellular] + H+ [cytosol] + Pi [cytosol]. MAR00287, encoded by ABCA1.
- eicosanoate [extracellular] + Na+ [extracellular] => eicosanoate [cytosol] + Na+ [cytosol]. MAR08942 (EC 6.2.1.-), encoded by SLC27A6 or SLC27A1 or SLC27A3 or SLC27A4.
- ATP [cytosol] + CoA [cytosol] + eicosanoate [extracellular] => AMP [cytosol] + eicosanoyl-CoA [cytosol] + PPi [cytosol]. Uptake of Arachidate, no gene assigned. PMID 10518211, 20086080, 12856180, 26635907.
- eicosanoyl-CoA [cytosol] <=> eicosanoyl-CoA [peroxisome]. Fatty Acid Intracellular Transport, no gene assigned.
- elaidate [extracellular] => elaidate [cytosol]. MAR00266, encoded by SLC27A6 or FABP3 or SLC27A1 or CD36 or SLC27A3 or FABP2 or FABP1 or FABP7 or FABP5 or SLC27A4 or FABP6 or FABP4 or FABP12 or FABP9. PMID 12856180, 12883891, 11023036, 1554704, 18021224, 4553030, 793184, 8725559, 8781017, 12739169.
- ATP [cytosol] + elaidate [cytosol] + H2O [cytosol] => ADP [cytosol] + elaidate [extracellular] + H+ [cytosol] + Pi [cytosol]. MAR00269, encoded by ABCA1. PMID 16858612.
- EPA [extracellular] => EPA [cytosol]. MAR00360, encoded by SLC27A6 or FABP3 or SLC27A1 or CD36 or SLC27A3 or FABP2 or FABP1 or FABP7 or FABP5 or SLC27A4 or FABP6 or FABP4 or FABP12 or FABP9.
- ATP [cytosol] + EPA [cytosol] + H2O [cytosol] => ADP [cytosol] + EPA [extracellular] + H+ [cytosol] + Pi [cytosol]. MAR00363, encoded by ABCA1.
- EPA [cytosol] <=> EPA [peroxisome]. MAR02575, no gene assigned.
- EPA [cytosol] <=> EPA [nucleus]. MAR02564, no gene assigned.
- EPA + H+ + NADPH + O2 => (18R)-HEPE + H2O + NADP+ in the cytosol. MAR02585 (EC 1.14.99.1), encoded by PTGS2 or PTGS1.
- (18R)-HEPE [cytosol] + ATP [cytosol] + H2O [cytosol] => ADP [cytosol] + H+ [cytosol] + Pi [cytosol] + (18R)-HEPE [extracellular]. Transport (ATP-Dependent) into Extracellular Space (EC 3.6.3.44), encoded by ABCC1 or ABCC4. PMID 18353444, 23945567.
- EPA [cytosol] <=> EPA [endoplasmic reticulum]. MAR02569, no gene assigned.
- heneicosanoic acid [extracellular] => heneicosanoic acid [cytosol]. MAR00308, encoded by SLC27A6 or FABP3 or SLC27A1 or CD36 or SLC27A3 or FABP2 or FABP1 or FABP7 or FABP5 or SLC27A4 or FABP6 or FABP4 or FABP12 or FABP9.
- ATP [cytosol] + H2O [cytosol] + heneicosanoic acid [cytosol] => ADP [cytosol] + H+ [cytosol] + heneicosanoic acid [extracellular] + Pi [cytosol]. MAR00311, encoded by ABCA1.
- lauric acid [extracellular] => lauric acid [cytosol]. MAR00187, encoded by SLC27A6 or FABP3 or SLC27A1 or CD36 or SLC27A3 or FABP2 or FABP1 or FABP7 or FABP5 or SLC27A4 or FABP6 or FABP4 or FABP12 or FABP9. PMID 12856180, 12883891, 11023036, 1554704, 18021224, 4553030, 793184, 8725559, 8781017, 12739169.
- ATP [cytosol] + H2O [cytosol] + lauric acid [cytosol] => ADP [cytosol] + H+ [cytosol] + lauric acid [extracellular] + Pi [cytosol]. MAR00190, encoded by CA12 or CA2 or CA9 or CA14 or CA6 or CA1 or NAE1 or CA3 or ABCA1 or AP1G1 or CA4 or CA7 or CA5B or CA5A or CA13. PMID 16858612.
- lignocerate [extracellular] => lignocerate [cytosol]. MAR00330, encoded by SLC27A6 or FABP3 or SLC27A1 or CD36 or SLC27A3 or FABP2 or FABP1 or FABP7 or FABP5 or SLC27A4 or FABP6 or FABP4 or FABP12 or FABP9. PMID 12856180, 12883891, 11023036, 1554704, 18021224, 4553030, 793184, 8725559, 8781017, 12739169.
- ATP [cytosol] + H2O [cytosol] + lignocerate [cytosol] => ADP [cytosol] + H+ [cytosol] + lignocerate [extracellular] + Pi [cytosol]. MAR00335, encoded by ABCA1. PMID 16858612.
- lignocerate [extracellular] + Na+ [extracellular] => lignocerate [cytosol] + Na+ [cytosol]. MAR08946 (EC 6.2.1.-), encoded by SLC27A6 or SLC27A1 or SLC27A3 or SLC27A4.
- ATP [cytosol] + CoA [cytosol] + lignocerate [extracellular] => AMP [cytosol] + PPi [cytosol] + tetracosanoyl-CoA [cytosol]. Lignocerate Transport by FATP, encoded by SLC27A1 or SLC27A2.
- tetracosanoyl-CoA [cytosol] <=> tetracosanoyl-CoA [peroxisome]. MAR03019, encoded by ABCD1.
- ATP [cytosol] + H2O [cytosol] + tetracosanoyl-CoA [cytosol] => ADP [cytosol] + H+ [cytosol] + Pi [cytosol] + tetracosanoyl-CoA [peroxisome]. Transport of Lignocericyl Coenzyme A from Cytosol to Peroxisome., encoded by ABCD1 and ABCD2. PMID 17039367, 11248239, 18854420.
- linoleate [extracellular] => linoleate [cytosol]. MAR00396, encoded by SLC27A6 or FABP3 or SLC27A1 or CD36 or SLC27A3 or FABP2 or FABP1 or FABP7 or FABP5 or SLC27A4 or FABP6 or FABP4 or FABP12 or FABP9. PMID 12883891, 12856180, 11023036, 1554704, 18021224, 4553030, 793184, 8725559, 8781017, 12739169.
- ATP [cytosol] + H2O [cytosol] + linoleate [cytosol] => ADP [cytosol] + H+ [cytosol] + linoleate [extracellular] + Pi [cytosol]. MAR00399, encoded by ABCA1. PMID 16858612.
- ATP [cytosol] + CoA [cytosol] + linoleate [extracellular] => AMP [cytosol] + linoleoyl-CoA [cytosol] + PPi [cytosol]. Uptake of Linoleic Acid, encoded by SLC27A4. PMID 10518211, 20086080, 12856180, 26635907.
- ATP [cytosol] + H2O [cytosol] + linoleoyl-CoA [cytosol] => ADP [cytosol] + H+ [cytosol] + linoleoyl-CoA [peroxisome] + Pi [cytosol]. MAR03013, encoded by IDH3G or PDZD4 or ABCD1 or SLC6A8 or PNCK or SRPK3 or BCAP31. PMID 18619829.
- linoleoyl-CoA [cytosol] <=> linoleoyl-CoA [endoplasmic reticulum]. Transport Reaction (EC 2.3.1.15), no gene assigned. PMID 17466261.
- margaric acid [extracellular] => margaric acid [cytosol]. MAR00236, encoded by SLC27A6 or FABP3 or SLC27A1 or CD36 or SLC27A3 or FABP2 or FABP1 or FABP7 or FABP5 or SLC27A4 or FABP6 or FABP4 or FABP12 or FABP9.
- ATP [cytosol] + H2O [cytosol] + margaric acid [cytosol] => ADP [cytosol] + H+ [cytosol] + margaric acid [extracellular] + Pi [cytosol]. MAR00239, encoded by ABCA1.
- mead acid [extracellular] => mead acid [cytosol]. MAR00304, encoded by SLC27A6 or FABP3 or SLC27A1 or CD36 or SLC27A3 or FABP2 or FABP1 or FABP7 or FABP5 or SLC27A4 or FABP6 or FABP4 or FABP12 or FABP9.
- ATP [cytosol] + H2O [cytosol] + mead acid [cytosol] => ADP [cytosol] + H+ [cytosol] + mead acid [extracellular] + Pi [cytosol]. MAR00307, encoded by ABCA1.
- myristic acid [extracellular] => myristic acid [cytosol]. MAR00195, encoded by SLC27A6 or FABP3 or SLC27A1 or CD36 or SLC27A3 or FABP2 or FABP1 or FABP7 or FABP5 or SLC27A4 or FABP6 or FABP4 or FABP12 or FABP9. PMID 12856180, 12883891, 11023036, 1554704, 18021224, 4553030, 793184, 8725559, 8781017, 12739169.
- ATP [cytosol] + H2O [cytosol] + myristic acid [cytosol] => ADP [cytosol] + H+ [cytosol] + myristic acid [extracellular] + Pi [cytosol]. MAR00198, encoded by ABCA1. PMID 16858612.
- ATP [cytosol] + CoA [cytosol] + myristic acid [extracellular] => AMP [cytosol] + myristoyl-CoA [cytosol] + PPi [cytosol]. Uptake of Hexadecanoate, no gene assigned. PMID 10518211, 20086080, 12856180, 26635907.
- SMCFA-blood-pool => 0.125 butyrate + 0.125 decanoic acid + 0.125 heptylic acid + 0.125 hexanoic acid + 0.125 nonanoic acid + 0.125 octanoic acid + 0.125 undecylic acid + 0.125 valeric acid in the extracellular. MAR00017, no gene assigned.
- decanoic acid [extracellular] <=> decanoic acid [cytosol]. MAR00179, encoded by SLC27A6 or FABP3 or SLC27A1 or CD36 or SLC27A3 or FABP2 or FABP1 or FABP7 or FABP5 or SLC27A4 or FABP6 or FABP4 or FABP12 or FABP9. PMID 12856180, 12883891, 11023036, 1554704, 18021224, 4553030, 793184, 8725559, 8781017, 12739169.
- ATP [cytosol] + decanoic acid [cytosol] + H2O [cytosol] => ADP [cytosol] + decanoic acid [extracellular] + H+ [cytosol] + Pi [cytosol]. ATP-Binding Cassette (ABC) Tcdb:3.A.1.211.1 (EC 1.3.1.27), encoded by ABCA1. PMID 16858612.
- heptylic acid [extracellular] <=> heptylic acid [cytosol]. MAR00170, encoded by SLC27A6 or FABP3 or SLC27A1 or CD36 or SLC27A3 or FABP2 or FABP1 or FABP7 or FABP5 or SLC27A4 or FABP6 or FABP4 or FABP12 or FABP9.
- hexanoic acid [extracellular] <=> hexanoic acid [cytosol]. MAR00167, encoded by SLC27A6 or FABP3 or SLC27A1 or CD36 or SLC27A3 or FABP2 or FABP1 or FABP7 or FABP5 or SLC27A4 or FABP6 or FABP4 or FABP12 or FABP9.
- hexanoic acid [mitochondria] <=> hexanoic acid [cytosol]. Transport of Hexanoate (N-C6:0), Mitochondrial, no gene assigned.
- hexanoic acid [peroxisome] <=> hexanoic acid [cytosol]. Transport of Hexanoate (N-C6:0), Peroxisome, no gene assigned.
- nonanoic acid [extracellular] <=> nonanoic acid [cytosol]. MAR00176, encoded by SLC27A6 or FABP3 or SLC27A1 or CD36 or SLC27A3 or FABP2 or FABP1 or FABP7 or FABP5 or SLC27A4 or FABP6 or FABP4 or FABP12 or FABP9.
- octanoic acid [extracellular] <=> octanoic acid [cytosol]. MAR00173, encoded by SLC27A6 or FABP3 or SLC27A1 or CD36 or SLC27A3 or FABP2 or FABP1 or FABP7 or FABP5 or SLC27A4 or FABP6 or FABP4 or FABP12 or FABP9.
- undecylic acid [extracellular] <=> undecylic acid [cytosol]. MAR00183, encoded by SLC27A6 or FABP3 or SLC27A1 or CD36 or SLC27A3 or FABP2 or FABP1 or FABP7 or FABP5 or SLC27A4 or FABP6 or FABP4 or FABP12 or FABP9.
- valeric acid [extracellular] <=> valeric acid [cytosol]. MAR00164, encoded by SLC27A6 or FABP3 or SLC27A1 or CD36 or SLC27A3 or FABP2 or FABP1 or FABP7 or FABP5 or SLC27A4 or FABP6 or FABP4 or FABP12 or FABP9.
- cholesterol-ester pool [extracellular] => cholesterol-ester pool [lysosome]. MAR00019, encoded by SCARB1.
- cholesterol-ester pool [lysosome] => cholesterol-ester pool [endoplasmic reticulum]. MAR03597, no gene assigned.
- cholesterol-ester pool [cytosol] <=> cholesterol-ester pool [endoplasmic reticulum]. MAR00020, no gene assigned.
- (3R)-phytanic acid [extracellular] <=> (3R)-phytanic acid [cytosol]. MAR00440 (EC 1.14.99.1), no gene assigned.
- (3R)-phytanic acid [cytosol] => (3R)-phytanic acid [peroxisome]. MAR03478, no gene assigned.
- ATP [cytosol] + bile-PC pool [cytosol] + H2O [cytosol] => ADP [cytosol] + bile-PC pool [extracellular] + H+ [cytosol] + Pi [cytosol]. MAR00470, encoded by ABCB4. PMID 12663868, 16622704, 17404808.
- glucosylceramide pool [cytosol] <=> glucosylceramide pool [extracellular]. MAR00770, encoded by GLTP.
- ATP [Golgi apparatus] + glucosylceramide pool [extracellular] + H2O [Golgi apparatus] => ADP [Golgi apparatus] + glucosylceramide pool [Golgi apparatus] + H+ [Golgi apparatus] + Pi [Golgi apparatus]. Endocytosis of Glucosylceramide, no gene assigned.
- glucosylceramide pool [cytosol] <=> glucosylceramide pool [Golgi apparatus]. MAR08146, encoded by CERT1.
- glucosylceramide pool [Golgi apparatus] => glucosylceramide pool [extracellular]. Vesicle Transport of Glucosylceramide from Golgi to Extracellular, no gene assigned.
- ATP [lysosome] + glucosylceramide pool [extracellular] + H2O [lysosome] => ADP [lysosome] + glucosylceramide pool [lysosome] + H+ [lysosome] + Pi [lysosome]. Endocytosis of Glucosylceramide, no gene assigned.
- glucosylceramide pool [cytosol] <=> glucosylceramide pool [lysosome]. MAR00769, no gene assigned.
- sphingosine-1-phosphate [cytosol] <=> sphingosine-1-phosphate [extracellular]. MAR00782, no gene assigned.
- D-lactate [extracellular] + H+ [extracellular] => D-lactate [cytosol] + H+ [cytosol]. MAR03858, encoded by SLC16A8 or SLC16A6 or SLC16A7 or SLC16A3 or SLC16A1 or SLC16A4 or SLC16A5.
- D-lactate [cytosol] + H+ [cytosol] <=> D-lactate [mitochondria] + H+ [mitochondria]. MAR08513, encoded by SLC16A1.
- O2- [cytosol] <=> O2- [extracellular]. MAR03959, no gene assigned.
- ATP + H2O => ADP + H+ + Pi in the cytosol. ATP phosphohydrolase, no gene assigned.
- pyridoxal [cytosol] <=> pyridoxal [extracellular]. MAR04062, no gene assigned. PMID 14977409, 4469603.
- pyridoxal-phosphate [cytosol] <=> pyridoxal-phosphate [extracellular]. MAR04063, no gene assigned. PMID 14977409.
- xanthurenate [cytosol] <=> xanthurenate [extracellular]. MAR04249, no gene assigned. PMID 18124509, 6027578.
- methylimidazoleacetic acid [cytosol] <=> methylimidazoleacetic acid [extracellular]. MAR04432, no gene assigned.
- adenine [cytosol] <=> adenine [extracellular]. MAR04847, encoded by SLC29A2. PMID 12838422, 168203, 3728675, 8438778, 12006583, 14747464, 16595656, 17187757, 17279066, 6778226, 7479738, 7419607, 1260500.
- NH3 [cytosol] <=> NH3 [extracellular]. MAR04873, encoded by RHAG. PMID 3888072.
- uracil [cytosol] <=> uracil [extracellular]. MAR04882, encoded by SLC29A2. PMID 12838422, 168203, 3728675, 8438778, 12006583, 14747464, 16595656, 17187757, 17279066, 6778226, 7479738, 7419607, 1260500.
- H2O [cytosol] <=> H2O [extracellular]. MAR04885, encoded by AQP6 or SLC5A1 or AQP8 or AQP10 or AQP5 or AQP7 or AQP3 or AQP2 or AQP4 or AQP1. PMID 3888072, 4684694.
- O2 [cytosol] <=> O2 [extracellular]. MAR04896, no gene assigned.
- 3 Na+ [extracellular] + Pi [extracellular] => 3 Na+ [cytosol] + Pi [cytosol]. MAR04910, encoded by SLC17A2 or SLC17A3 or SLC17A1 or SLC34A1 or SLC17A4 or SLC34A2 or SLC20A1 or SLC20A2. PMID 12750889, 12759754, 12806205, 12811560.
- 2 Na+ [extracellular] + Pi [extracellular] => 2 Na+ [cytosol] + Pi [cytosol]. MAR04912, encoded by SLC20A1 or SLC20A2 or SLC34A3.
- CO2 [cytosol] <=> CO2 [extracellular]. MAR04919, no gene assigned. PMID 3888072, 911815.
- 3 Na+ [extracellular] + succinate [extracellular] => 3 Na+ [cytosol] + succinate [cytosol]. MAR04938, encoded by SLC13A3. PMID 12739168, 12915942.
- 2 Na+ [extracellular] + succinate [extracellular] => 2 Na+ [cytosol] + succinate [cytosol]. MAR04939, encoded by SLC13A2.
- acetaldehyde [cytosol] <=> acetaldehyde [extracellular]. MAR04948, no gene assigned.
- urea [cytosol] <=> urea [extracellular]. MAR04949, encoded by AQP9 or SLC14A2 or SLC14A1. PMID 10505683, 10747366, 11546670, 12571750, 12856182, 8514890, 9124577.
- H2O [cytosol] + urea [cytosol] <=> H2O [extracellular] + urea [extracellular]. MAR08861, encoded by SLC14A2 or SLC14A1.
- nicotinamide [cytosol] <=> nicotinamide [extracellular]. MAR04969, no gene assigned. PMID 17928533.
- thymine [cytosol] <=> thymine [extracellular]. MAR04980, encoded by SLC29A2. PMID 12838422, 168203, 3728675, 8438778, 12006583, 14747464, 16595656, 17187757, 17279066, 6778226, 7479738, 7419607, 1260500.
- guanine [cytosol] <=> guanine [extracellular]. MAR04985, encoded by SLC29A2. PMID 12838422, 168203, 3728675, 8438778, 12006583, 14747464, 16595656, 17187757, 17279066, 6778226, 7479738, 7419607, 1260500.
- H2S [cytosol] <=> H2S [extracellular]. MAR04990, no gene assigned.
- pyridoxine [cytosol] <=> pyridoxine [extracellular]. MAR04993, no gene assigned. PMID 14977409.
- spermidine [cytosol] <=> spermidine [extracellular]. MAR04994, encoded by SLC22A1. PMID 1526979.
- glucosamine [extracellular] => glucosamine [cytosol]. MAR04996, encoded by SLC2A1 or SLC2A2 or SLC2A4. PMID 12750891.
- ethanol [cytosol] <=> ethanol [extracellular]. MAR05000, no gene assigned.
- ribitol [cytosol] <=> ribitol [extracellular]. MAR05002, no gene assigned. PMID 15234337.
- bilirubin [extracellular] + Na+ [extracellular] => bilirubin [cytosol] + Na+ [cytosol]. MAR05005, encoded by CP. PMID 11023036, 1554704, 18021224, 4553030, 8725559.
- NO [cytosol] <=> NO [extracellular]. MAR05009, no gene assigned.
- pyridoxamine [cytosol] <=> pyridoxamine [extracellular]. MAR05010, no gene assigned. PMID 14977409.
- methylglyoxal [cytosol] <=> methylglyoxal [extracellular]. MAR05011, no gene assigned.
- D-3-amino-isobutanoate [cytosol] => D-3-amino-isobutanoate [extracellular]. MAR05020, no gene assigned.
- NH4+ [cytosol] <=> NH4+ [extracellular]. MAR05023, encoded by RHAG.
- albumin [cytosol] <=> albumin [extracellular]. MAR05198, no gene assigned. PMID 15843442, 2396980, 3578517, 9160046.
- albumin [extracellular] => albumin [lysosome]. MAR05197, no gene assigned. PMID 15843442, 2396980, 3578517, 9160046.
- antichymotrypsin [cytosol] <=> antichymotrypsin [extracellular]. MAR05200, no gene assigned.
- antichymotrypsin [extracellular] => antichymotrypsin [lysosome]. MAR05199, no gene assigned.
- antitrypsin [cytosol] <=> antitrypsin [extracellular]. MAR05202, no gene assigned. PMID 12023832, 15843442, 2396980, 3578517, 7544533, 9160046.
- antitrypsin [extracellular] => antitrypsin [lysosome]. MAR05201, no gene assigned. PMID 12023832, 15843442, 2396980, 3578517, 7544533, 9160046.
- apoA1 [cytosol] <=> apoA1 [extracellular]. MAR05206, no gene assigned. PMID 15976321, 16680030.
- apoA1 [extracellular] => apoA1 [lysosome]. MAR05204, no gene assigned. PMID 12006608.
- fibrinogen [cytosol] <=> fibrinogen [extracellular]. MAR05213, no gene assigned. PMID 10766195, 11460506, 18676163, 2695254.
- fibrinogen [extracellular] => fibrinogen [lysosome]. MAR05212, no gene assigned. PMID 10766195, 11460506, 18676163, 2695254.
- haptoglobin [cytosol] <=> haptoglobin [extracellular]. MAR05215, no gene assigned.
- haptoglobin [extracellular] => haptoglobin [lysosome]. MAR05214, no gene assigned.
- plasminogen [cytosol] <=> plasminogen [extracellular]. MAR05216, no gene assigned.
- plasminogen [extracellular] => plasminogen [lysosome]. MAR05217, no gene assigned.
- prothrombin [cytosol] <=> prothrombin [extracellular]. MAR05219, no gene assigned.
- prothrombin [extracellular] => prothrombin [lysosome]. MAR05218, no gene assigned.
- MAM00186c [cytosol] <=> MAM00186e [extracellular]. MAR05221, no gene assigned.
- MAM00186e [extracellular] => MAM00186l [lysosome]. MAR05220, no gene assigned.
- LPL [cytosol] <=> LPL [extracellular]. MAR05231, no gene assigned.
- HDL remnant [extracellular] => HDL remnant [lysosome]. MAR05232, no gene assigned.
- HDL [endoplasmic reticulum] => HDL [extracellular]. MAR05236, no gene assigned.
- LDL remnant [extracellular] => LDL remnant [lysosome]. MAR05237, no gene assigned.
- LDL [endoplasmic reticulum] => LDL [extracellular]. MAR05240, no gene assigned.
- chylomicron remnant [extracellular] => chylomicron remnant [lysosome]. MAR05246, encoded by LDLR.
- methanol [cytosol] <=> methanol [extracellular]. MAR05296, no gene assigned.
- ATP [cytosol] <=> ATP [extracellular]. MAR05303, no gene assigned. PMID 10913128, 11147574, 11557556, 12269403, 14613890, 15210701, 15958381, 17124168, 179827, 18697206, 3031070, 3244197, 9305892.
- ATP [cytosol] + H2O [cytosol] + 2 K+ [extracellular] + 3 Na+ [cytosol] => ADP [cytosol] + H+ [cytosol] + 2 K+ [cytosol] + 3 Na+ [extracellular] + Pi [cytosol]. MAR05429, encoded by (ATP1B4 and FXYD2 and ATP1A1) or (ATP1A2 and ATP1B2 and FXYD2) or (ATP1A2 and ATP1B3 and FXYD2) or (ATP1B4 and ATP1A3 and FXYD2) or (ATP1A3 and FXYD2 and ATP1B1) or (ATP1A3 and ATP1B2 and FXYD2) or (ATP1B3 and ATP1A3 and FXYD2) or (ATP1B4 and ATP1A4 and FXYD2) or (ATP1A4 and FXYD2 and ATP1B1) or (ATP1B2 and ATP1A4 and FXYD2) or (ATP1B3 and ATP1A4 and FXYD2) or (FXYD2 and ATP1B1 and ATP1A1) or (ATP1B2 and FXYD2 and ATP1A1) or (ATP1B3 and FXYD2 and ATP1A1) or (ATP1A2 and ATP1B4 and FXYD2) or (ATP1A2 and FXYD2 and ATP1B1). PMID 2835623, 6258180.
- H+ [cytosol] + Na+ [extracellular] => H+ [extracellular] + Na+ [cytosol]. MAR05430, encoded by SLC9A3 or SLC9A1 or SLC9A2 or SLC9A5 or SLC9A4 or SLC9A9.
- K+ [cytosol] => K+ [extracellular]. MAR05433, encoded by (ABCC8 and KCNJ8) or (ABCC9 and KCNJ8) or (ABCC8 and KCNJ11) or (ABCC9 and KCNJ11).
- 2 Na+ [extracellular] + taurolithocholate [extracellular] => 2 Na+ [cytosol] + taurolithocholate [cytosol]. MAR05435, encoded by SLC10A1 or SLC10A2. PMID 11076396, 11819755, 17404808, 6384004.
- taurolithocholate [cytosol] <=> taurolithocholate [peroxisome]. Transprot of Taurolithocholate, Peroxisomal, no gene assigned.
- glycolithocholate [extracellular] + 2 Na+ [extracellular] => glycolithocholate [cytosol] + 2 Na+ [cytosol]. MAR05436, encoded by SLC10A1 or SLC10A2. PMID 11076396, 11819755, 17404808, 6384004.
- 2 Na+ [extracellular] + tauroursodeoxycholate [extracellular] => 2 Na+ [cytosol] + tauroursodeoxycholate [cytosol]. MAR05437, encoded by SLC10A1 or SLC10A2. PMID 11076396, 11819755, 17404808, 6384004.
- glycoursodeoxycholate [extracellular] + 2 Na+ [extracellular] => glycoursodeoxycholate [cytosol] + 2 Na+ [cytosol]. MAR05438, encoded by SLC10A1 or SLC10A2. PMID 11076396, 11819755, 17404808, 6384004.

Subsystem: Transport reactions